AGORA2 Salmonella enterica subsp enterica serovar 4512i str CVM23701: Fatty acid synthesis
Organism: Salmonella enterica subsp enterica serovar 4512i str CVM23701
131 reactions and 11 genes.

1. 2-methylpropionyl-ACPmalonyl-[acyl-carrier-protein] C-acyltransferase (decarboxylating), EC 2.3.1.41
   2-methylpropionyl-ACP,isobutyryl-ACP + proton + Malonyl-[acyl-carrier protein] -> 4-methyl-3-oxo-pentanoyl-ACP + acyl carrier protein + Carbon dioxide  (cytosol)
   Genes: SE451236_RS11965 and SE451236_RS11945

2. 4-methyl-3-oxo-pentanoyl-ACPNADP+ oxidoreductase, EC 1.1.1.100
   4-methyl-3-oxo-pentanoyl-ACP + proton + Nicotinamide adenine dinucleotide phosphate - reduced <-> 4-methyl-3-hydroxy-pentanoyl-ACP + Nicotinamide adenine dinucleotide phosphate  (cytosol)
   Genes: SE451236_RS11955

3. 3-methylbutanoyl-ACPmalonyl-[acyl-carrier-protein] C-acyltransferase (decarboxylating), EC 2.3.1.41
   3-methylbutanoyl-ACP,isovaleryl-ACP + proton + Malonyl-[acyl-carrier protein] -> 5-methyl-3-oxo-hexanoyl-ACP + acyl carrier protein + Carbon dioxide  (cytosol)
   Genes: SE451236_RS11965 and SE451236_RS11945

4. 5-methyl-3-oxo-hexanoyl-ACPNADP+ oxidoreductase, EC 1.1.1.100
   5-methyl-3-oxo-hexanoyl-ACP + proton + Nicotinamide adenine dinucleotide phosphate - reduced <-> 5-methyl-3-hydroxy-hexanoyl-ACP + Nicotinamide adenine dinucleotide phosphate  (cytosol)
   Genes: SE451236_RS11955

5. 5-methyl-3-hydroxy-hexanoyl-ACP hydro-lyase, EC 4.2.1.59
   5-methyl-3-hydroxy-hexanoyl-ACP -> 5-methyl-trans-hex-2-enoyl-ACP + Water  (cytosol)

6. 5-methyl-trans-hex-2-enoyl-ACPNAD+ oxidoreductase (A-specific), EC 1.3.1.9
   5-methyl-trans-hex-2-enoyl-ACP + proton + Nicotinamide adenine dinucleotide - reduced -> 5-methyl-hexanoyl-ACP + Nicotinamide adenine dinucleotide  (cytosol)
   Genes: SE451236_RS14560

7. 5-methyl-hexanoyl-ACPmalonyl-[acyl-carrier-protein] C-acyltransferase (decarboxylating), EC 2.3.1.41
   5-methyl-hexanoyl-ACP + proton + Malonyl-[acyl-carrier protein] -> 7-methyl-3-oxo-octanoyl-ACP + acyl carrier protein + Carbon dioxide  (cytosol)
   Genes: SE451236_RS11945 and SE451236_RS11965

8. 7-methyl-3-oxo-octanoyl-ACPNADP+ oxidoreductase, EC 1.1.1.100
   7-methyl-3-oxo-octanoyl-ACP + proton + Nicotinamide adenine dinucleotide phosphate - reduced <-> 7-methyl-3-hydroxy-octanoyl-ACP + Nicotinamide adenine dinucleotide phosphate  (cytosol)
   Genes: SE451236_RS11955

9. 7-methyl-3-hydroxy-octanoyl-ACP hydro-lyase, EC 4.2.1.59
   7-methyl-3-hydroxy-octanoyl-ACP -> 7-methyl-trans-oct-2-enoyl-ACP + Water  (cytosol)

10. 7-methyl-trans-oct-2-enoyl-ACPNAD+ oxidoreductase (A-specific), EC 1.3.1.9
   7-methyl-trans-oct-2-enoyl-ACP + proton + Nicotinamide adenine dinucleotide - reduced -> 7-methyl-octanoyl-ACP + Nicotinamide adenine dinucleotide  (cytosol)
   Genes: SE451236_RS14560

11. 7-methyl-octanoyl-ACPmalonyl-[acyl-carrier-protein] C-acyltransferase (decarboxylating), EC 2.3.1.41
   7-methyl-octanoyl-ACP + proton + Malonyl-[acyl-carrier protein] -> 9-methyl-3-oxo-decanoyl-ACP + acyl carrier protein + Carbon dioxide  (cytosol)
   Genes: SE451236_RS11945 and SE451236_RS11965

12. 9-methyl-3-oxo-decanoyl-ACPNADP+ oxidoreductase, EC 1.1.1.100
   9-methyl-3-oxo-decanoyl-ACP + proton + Nicotinamide adenine dinucleotide phosphate - reduced <-> 9-methyl-3-hydroxy-decanoyl-ACP + Nicotinamide adenine dinucleotide phosphate  (cytosol)
   Genes: SE451236_RS11955

13. 9-methyl-3-hydroxy-decanoyl-ACP hydro-lyase, EC 4.2.1.59
   9-methyl-3-hydroxy-decanoyl-ACP -> 9-methyl-trans-dec-2-enoyl-ACP + Water  (cytosol)

14. 9-methyl-trans-dec-2-enoyl-ACPNAD+ oxidoreductase (A-specific), EC 1.3.1.9
   9-methyl-trans-dec-2-enoyl-ACP + proton + Nicotinamide adenine dinucleotide - reduced -> 9-methyl-decanoyl-ACP + Nicotinamide adenine dinucleotide  (cytosol)
   Genes: SE451236_RS14560

15. 9-methyl-decanoyl-ACPmalonyl-[acyl-carrier-protein] C-acyltransferase (decarboxylating), EC 2.3.1.41
   9-methyl-decanoyl-ACP + proton + Malonyl-[acyl-carrier protein] -> 11-methyl-3-oxo-dodecanoyl-ACP + acyl carrier protein + Carbon dioxide  (cytosol)
   Genes: SE451236_RS11965 and SE451236_RS11945

16. 11-methyl-3-oxo-dodecanoyl-ACPNADP+ oxidoreductase, EC 1.1.1.100
   11-methyl-3-oxo-dodecanoyl-ACP + proton + Nicotinamide adenine dinucleotide phosphate - reduced <-> 11-methyl-3-hydroxy-dodecanoyl-ACP + Nicotinamide adenine dinucleotide phosphate  (cytosol)
   Genes: SE451236_RS11955

17. 11-methyl-3-hydroxy-dodecanoyl-ACP hydro-lyase, EC 4.2.1.59
   11-methyl-3-hydroxy-dodecanoyl-ACP -> 11-methyl-trans-dodec-2-enoyl-ACP + Water  (cytosol)

18. 11-methyl-trans-dodec-2-enoyl-ACPNAD+ oxidoreductase (A-specific), EC 1.3.1.9
   11-methyl-trans-dodec-2-enoyl-ACP + proton + Nicotinamide adenine dinucleotide - reduced -> 11-methyl-dodecanoyl-ACP + Nicotinamide adenine dinucleotide  (cytosol)
   Genes: SE451236_RS14560

19. 11-methyl-dodecanoyl-ACPmalonyl-[acyl-carrier-protein] C-acyltransferase (decarboxylating), EC 2.3.1.41
   11-methyl-dodecanoyl-ACP + proton + Malonyl-[acyl-carrier protein] -> 13-methyl-3-oxo-tetra-decanoyl-ACP + acyl carrier protein + Carbon dioxide  (cytosol)
   Genes: SE451236_RS11945 and SE451236_RS11965

20. 13-methyl-3-oxo-tetra-decanoyl-ACPNADP+ oxidoreductase, EC 1.1.1.100
   13-methyl-3-oxo-tetra-decanoyl-ACP + proton + Nicotinamide adenine dinucleotide phosphate - reduced <-> 13-methyl-3-hydroxy-tetra-decanoyl-ACP + Nicotinamide adenine dinucleotide phosphate  (cytosol)
   Genes: SE451236_RS11955

21. 13-methyl-3-hydroxy-tetra-decanoyl-ACP hydro-lyase, EC 4.2.1.59
   13-methyl-3-hydroxy-tetra-decanoyl-ACP -> 13-methyl-trans-tetra-dec-2-enoyl-ACP + Water  (cytosol)

22. 13-methyl-trans-tetra-dec-2-enoyl-ACPNAD+ oxidoreductase (A-specific), EC 1.3.1.9
   13-methyl-trans-tetra-dec-2-enoyl-ACP + proton + Nicotinamide adenine dinucleotide - reduced -> 13-methyl-tetra-decanoyl-ACP + Nicotinamide adenine dinucleotide  (cytosol)
   Genes: SE451236_RS14560

23. 13-methyl-tetra-decanoyl-ACPmalonyl-[acyl-carrier-protein] C-acyltransferase (decarboxylating), EC 2.3.1.41
   13-methyl-tetra-decanoyl-ACP + proton + Malonyl-[acyl-carrier protein] -> 15-methyl-3-oxo-hexa-decanoyl-ACP + acyl carrier protein + Carbon dioxide  (cytosol)
   Genes: SE451236_RS11965 and SE451236_RS11945

24. 15-methyl-3-oxo-hexa-decanoyl-ACPNADP+ oxidoreductase, EC 1.1.1.100
   15-methyl-3-oxo-hexa-decanoyl-ACP + proton + Nicotinamide adenine dinucleotide phosphate - reduced <-> 15-methyl-3-hydroxy-hexa-decanoyl-ACP + Nicotinamide adenine dinucleotide phosphate  (cytosol)
   Genes: SE451236_RS11955

25. 15-methyl-3-hydroxy-hexa-decanoyl-ACP hydro-lyase, EC 4.2.1.59
   15-methyl-3-hydroxy-hexa-decanoyl-ACP -> 15-methyl-trans-hexa-dec-2-enoyl-ACP + Water  (cytosol)

26. 15-methyl-trans-hexa-dec-2-enoyl-ACPNAD+ oxidoreductase (A-specific), EC 1.3.1.9
   15-methyl-trans-hexa-dec-2-enoyl-ACP + proton + Nicotinamide adenine dinucleotide - reduced -> 15-methyl-hexa-decanoyl-ACP + Nicotinamide adenine dinucleotide  (cytosol)
   Genes: SE451236_RS14560

27. 4-methyl-3-oxo-hexanoyl-ACPmalonyl-[acyl-carrier-protein] C-acyltransferase (decarboxylating), EC 2.3.1.41
   2-methylbutanoyl-ACP,2-methylbutyryl-ACP + proton + Malonyl-[acyl-carrier protein] -> 4-methyl-3-oxo-hexanoyl-ACP + acyl carrier protein + Carbon dioxide  (cytosol)
   Genes: SE451236_RS11965 and SE451236_RS11945

28. 4-methyl-3-oxo-hexanoyl-ACPNADP+ oxidoreductase, EC 1.1.1.100
   4-methyl-3-oxo-hexanoyl-ACP + proton + Nicotinamide adenine dinucleotide phosphate - reduced <-> 4-methyl-3-hydroxy-hexanoyl-ACP + Nicotinamide adenine dinucleotide phosphate  (cytosol)
   Genes: SE451236_RS11955

29. 4-methyl-3-hydroxy-hexanoyl-ACP hydro-lyase, EC 4.2.1.59
   4-methyl-3-hydroxy-hexanoyl-ACP -> 4-methyl-trans-hex-2-enoyl-ACP + Water  (cytosol)

30. 4-methyl-trans-hex-2-enoyl-ACPNAD+ oxidoreductase (A-specific), EC 1.3.1.9
   4-methyl-trans-hex-2-enoyl-ACP + proton + Nicotinamide adenine dinucleotide - reduced -> 4-methyl-hexanoyl-ACP + Nicotinamide adenine dinucleotide  (cytosol)
   Genes: SE451236_RS14560

31. 4-methyl-hexanoyl-ACPmalonyl-[acyl-carrier-protein] C-acyltransferase (decarboxylating), EC 2.3.1.41
   4-methyl-hexanoyl-ACP + proton + Malonyl-[acyl-carrier protein] -> 6-methyl-3-oxo-octanoyl-ACP + acyl carrier protein + Carbon dioxide  (cytosol)
   Genes: SE451236_RS11945 and SE451236_RS11965

32. 6-methyl-3-oxo-octanoyl-ACPNADP+ oxidoreductase, EC 1.1.1.100
   6-methyl-3-oxo-octanoyl-ACP + proton + Nicotinamide adenine dinucleotide phosphate - reduced <-> 6-methyl-3-hydroxy-octanoyl-ACP + Nicotinamide adenine dinucleotide phosphate  (cytosol)
   Genes: SE451236_RS11955

33. 6-methyl-3-hydroxy-octanoyl-ACP hydro-lyase, EC 4.2.1.59
   6-methyl-3-hydroxy-octanoyl-ACP -> 6-methyl-trans-oct-2-enoyl-ACP + Water  (cytosol)

34. 6-methyl-trans-oct-2-enoyl-ACPNAD+ oxidoreductase (A-specific), EC 1.3.1.9
   6-methyl-trans-oct-2-enoyl-ACP + proton + Nicotinamide adenine dinucleotide - reduced -> 6-methyl-octanoyl-ACP + Nicotinamide adenine dinucleotide  (cytosol)
   Genes: SE451236_RS14560

35. 6-methyl-octanoyl-ACPmalonyl-[acyl-carrier-protein] C-acyltransferase (decarboxylating), EC 2.3.1.41
   6-methyl-octanoyl-ACP + proton + Malonyl-[acyl-carrier protein] -> 8-methyl-3-oxo-decanoyl-ACP + acyl carrier protein + Carbon dioxide  (cytosol)
   Genes: SE451236_RS11965 and SE451236_RS11945

36. 8-methyl-3-oxo-decanoyl-ACPNADP+ oxidoreductase, EC 1.1.1.100
   8-methyl-3-oxo-decanoyl-ACP + proton + Nicotinamide adenine dinucleotide phosphate - reduced <-> 8-methyl-3-hydroxy-decanoyl-ACP + Nicotinamide adenine dinucleotide phosphate  (cytosol)
   Genes: SE451236_RS11955

37. 8-methyl-3-hydroxy-decanoyl-ACP hydro-lyase, EC 4.2.1.59
   8-methyl-3-hydroxy-decanoyl-ACP -> 8-methyl-trans-dec-2-enoyl-ACP + Water  (cytosol)

38. 8-methyl-trans-dec-2-enoyl-ACPNAD+ oxidoreductase (A-specific), EC 1.3.1.9
   8-methyl-trans-dec-2-enoyl-ACP + proton + Nicotinamide adenine dinucleotide - reduced -> 8-methyl-decanoyl-ACP + Nicotinamide adenine dinucleotide  (cytosol)
   Genes: SE451236_RS14560

39. 8-methyl-decanoyl-ACPmalonyl-[acyl-carrier-protein] C-acyltransferase (decarboxylating), EC 2.3.1.41
   8-methyl-decanoyl-ACP + proton + Malonyl-[acyl-carrier protein] -> 10-methyl-3-oxo-dodecanoyl-ACP + acyl carrier protein + Carbon dioxide  (cytosol)
   Genes: SE451236_RS11965 and SE451236_RS11945

40. 10-methyl-3-oxo-dodecanoyl-ACPNADP+ oxidoreductase, EC 1.1.1.100
   10-methyl-3-oxo-dodecanoyl-ACP + proton + Nicotinamide adenine dinucleotide phosphate - reduced <-> 10-methyl-3-hydroxy-dodecanoyl-ACP + Nicotinamide adenine dinucleotide phosphate  (cytosol)
   Genes: SE451236_RS11955

41. 10-methyl-3-hydroxy-dodecanoyl-ACP hydro-lyase, EC 4.2.1.59
   10-methyl-3-hydroxy-dodecanoyl-ACP -> 10-methyl-trans-dodec-2-enoyl-ACP + Water  (cytosol)

42. 10-methyl-trans-dodec-2-enoyl-ACPNAD+ oxidoreductase (A-specific), EC 1.3.1.9
   10-methyl-trans-dodec-2-enoyl-ACP + proton + Nicotinamide adenine dinucleotide - reduced -> 10-methyl-dodecanoyl-ACP + Nicotinamide adenine dinucleotide  (cytosol)
   Genes: SE451236_RS14560

43. 10-methyl-dodecanoyl-ACPmalonyl-[acyl-carrier-protein] C-acyltransferase (decarboxylating), EC 2.3.1.41
   10-methyl-dodecanoyl-ACP + proton + Malonyl-[acyl-carrier protein] -> 12-methyl-3-oxo-tetra-decanoyl-ACP + acyl carrier protein + Carbon dioxide  (cytosol)
   Genes: SE451236_RS11945 and SE451236_RS11965

44. 12-methyl-3-oxo-tetra-decanoyl-ACPNADP+ oxidoreductase, EC 1.1.1.100
   12-methyl-3-oxo-tetra-decanoyl-ACP + proton + Nicotinamide adenine dinucleotide phosphate - reduced <-> 12-methyl-3-hydroxy-tetra-decanoyl-ACP + Nicotinamide adenine dinucleotide phosphate  (cytosol)
   Genes: SE451236_RS11955

45. 12-methyl-3-hydroxy-tetra-decanoyl-ACP hydro-lyase, EC 4.2.1.59
   12-methyl-3-hydroxy-tetra-decanoyl-ACP -> 12-methyl-trans-tetra-dec-2-enoyl-ACP + Water  (cytosol)

46. 12-methyl-trans-tetra-dec-2-enoyl-ACPNAD+ oxidoreductase (A-specific), EC 1.3.1.9
   12-methyl-trans-tetra-dec-2-enoyl-ACP + proton + Nicotinamide adenine dinucleotide - reduced -> 12-methyl-tetra-decanoyl-ACP + Nicotinamide adenine dinucleotide  (cytosol)
   Genes: SE451236_RS14560

47. 12-methyl-tetra-decanoyl-ACPmalonyl-[acyl-carrier-protein] C-acyltransferase (decarboxylating), EC 2.3.1.41
   12-methyl-tetra-decanoyl-ACP + proton + Malonyl-[acyl-carrier protein] -> 14-methyl-3-oxo-hexa-decanoyl-ACP + acyl carrier protein + Carbon dioxide  (cytosol)
   Genes: SE451236_RS11965 and SE451236_RS11945

48. 14-methyl-3-oxo-hexa-decanoyl-ACPNADP+ oxidoreductase, EC 1.1.1.100
   14-methyl-3-oxo-hexa-decanoyl-ACP + proton + Nicotinamide adenine dinucleotide phosphate - reduced <-> 14-methyl-3-hydroxy-hexa-decanoyl-ACP + Nicotinamide adenine dinucleotide phosphate  (cytosol)
   Genes: SE451236_RS11955

49. 14-methyl-3-hydroxy-hexa-decanoyl-ACP hydro-lyase, EC 4.2.1.59
   14-methyl-3-hydroxy-hexa-decanoyl-ACP -> 14-methyl-trans-hexa-dec-2-enoyl-ACP + Water  (cytosol)

50. 14-methyl-trans-hexa-dec-2-enoyl-ACPNAD+ oxidoreductase (A-specific), EC 1.3.1.9
   14-methyl-trans-hexa-dec-2-enoyl-ACP + proton + Nicotinamide adenine dinucleotide - reduced -> 14-methyl-hexa-decanoyl-ACP + Nicotinamide adenine dinucleotide  (cytosol)
   Genes: SE451236_RS14560

51. 10-methyl-trans-undec-2-enoyl-ACPNAD+ oxidoreductase (A-specific), EC 1.3.1.9
   10-methyl-trans-undec-2-enoyl-ACP + proton + Nicotinamide adenine dinucleotide - reduced -> 10-methyl-undecanoyl-ACP + Nicotinamide adenine dinucleotide  (cytosol)
   Genes: SE451236_RS14560

52. 10-methyl-undecanoyl-ACPmalonyl-[acyl-carrier-protein] C-acyltransferase (decarboxylating), EC 2.3.1.41
   10-methyl-undecanoyl-ACP + proton + Malonyl-[acyl-carrier protein] -> 12-methyl-3-oxo-tridecanoyl-ACP + acyl carrier protein + Carbon dioxide  (cytosol)
   Genes: SE451236_RS11965 and SE451236_RS11945

53. 12-methyl-3-oxo-tridecanoyl-ACPNADP+ oxidoreductase, EC 1.1.1.100
   12-methyl-3-oxo-tridecanoyl-ACP + proton + Nicotinamide adenine dinucleotide phosphate - reduced <-> 12-methyl-3-hydroxy-tridecanoyl-ACP + Nicotinamide adenine dinucleotide phosphate  (cytosol)
   Genes: SE451236_RS11955

54. 12-methyl-trans-tridec-2-enoyl-ACPNAD+ oxidoreductase (A-specific), EC 1.3.1.9
   12-methyl-trans-tridec-2-enoyl-ACP + proton + Nicotinamide adenine dinucleotide - reduced -> 12-methyl-tridecanoyl-ACP + Nicotinamide adenine dinucleotide  (cytosol)
   Genes: SE451236_RS14560

55. 12-methyl-tridecanoyl-ACPmalonyl-[acyl-carrier-protein] C-acyltransferase (decarboxylating), EC 2.3.1.41
   12-methyl-tridecanoyl-ACP + proton + Malonyl-[acyl-carrier protein] -> 14-methyl-3-oxo-pentadecanoyl-ACP + acyl carrier protein + Carbon dioxide  (cytosol)
   Genes: SE451236_RS11945 and SE451236_RS11965

56. 14-methyl-3-oxo-pentadecanoyl-ACPNADP+ oxidoreductase, EC 1.1.1.100
   14-methyl-3-oxo-pentadecanoyl-ACP + proton + Nicotinamide adenine dinucleotide phosphate - reduced <-> 14-methyl-3-hydroxy-pentadecanoyl-ACP + Nicotinamide adenine dinucleotide phosphate  (cytosol)
   Genes: SE451236_RS11955

57. 14-methyl-trans-pentadec-2-enoyl-ACPNAD+ oxidoreductase (A-specific), EC 1.3.1.9
   14-methyl-trans-pentadec-2-enoyl-ACP + proton + Nicotinamide adenine dinucleotide - reduced -> 14-methyl-pentadecanoyl-ACP + Nicotinamide adenine dinucleotide  (cytosol)
   Genes: SE451236_RS14560

58. 4-methyl-trans-pent-2-enoyl-ACPNAD+ oxidoreductase (A-specific), EC 1.3.1.9
   4-methyl-trans-pent-2-enoyl-ACP + proton + Nicotinamide adenine dinucleotide - reduced -> 4-methyl-pentanoyl-ACP + Nicotinamide adenine dinucleotide  (cytosol)
   Genes: SE451236_RS14560

59. 4-methyl-pentanoyl-ACPmalonyl-[acyl-carrier-protein] C-acyltransferase (decarboxylating), EC 2.3.1.41
   4-methyl-pentanoyl-ACP + proton + Malonyl-[acyl-carrier protein] -> 6-methyl-3-oxo-heptanoyl-ACP + acyl carrier protein + Carbon dioxide  (cytosol)
   Genes: SE451236_RS11965 and SE451236_RS11945

60. 6-methyl-3-oxo-heptanoyl-ACPNADP+ oxidoreductase, EC 1.1.1.100
   6-methyl-3-oxo-heptanoyl-ACP + proton + Nicotinamide adenine dinucleotide phosphate - reduced <-> 6-methyl-3-hydroxy-heptanoyl-ACP + Nicotinamide adenine dinucleotide phosphate  (cytosol)
   Genes: SE451236_RS11955

61. 6-methyl-trans-hept-2-enoyl-ACPNAD+ oxidoreductase (A-specific), EC 1.3.1.9
   6-methyl-trans-hept-2-enoyl-ACP + proton + Nicotinamide adenine dinucleotide - reduced -> 6-methyl-heptanoyl-ACP + Nicotinamide adenine dinucleotide  (cytosol)
   Genes: SE451236_RS14560

62. 6-methyl-heptanoyl-ACPmalonyl-[acyl-carrier-protein] C-acyltransferase (decarboxylating), EC 2.3.1.41
   6-methyl-heptanoyl-ACP + proton + Malonyl-[acyl-carrier protein] -> 8-methyl-3-oxo-nonanoyl-ACP + acyl carrier protein + Carbon dioxide  (cytosol)
   Genes: SE451236_RS11965 and SE451236_RS11945

63. 8-methyl-3-oxo-nonanoyl-ACPNADP+ oxidoreductase, EC 1.1.1.100
   8-methyl-3-oxo-nonanoyl-ACP + proton + Nicotinamide adenine dinucleotide phosphate - reduced <-> 8-methyl-3-hydroxy-nonanoyl-ACP + Nicotinamide adenine dinucleotide phosphate  (cytosol)
   Genes: SE451236_RS11955

64. 8-methyl-trans-non-2-enoyl-ACPNAD+ oxidoreductase (A-specific), EC 1.3.1.9
   8-methyl-trans-non-2-enoyl-ACP + proton + Nicotinamide adenine dinucleotide - reduced -> 8-methyl-nonanoyl-ACP + Nicotinamide adenine dinucleotide  (cytosol)
   Genes: SE451236_RS14560

65. 8-methyl-nonanoyl-ACPmalonyl-[acyl-carrier-protein] C-acyltransferase (decarboxylating), EC 2.3.1.41
   8-methyl-nonanoyl-ACP + proton + Malonyl-[acyl-carrier protein] -> 10-methyl-3-oxo-undecanoyl-ACP + acyl carrier protein + Carbon dioxide  (cytosol)
   Genes: SE451236_RS11965 and SE451236_RS11945

66. 10-methyl-3-oxo-undecanoyl-ACPNADP+ oxidoreductase, EC 1.1.1.100
   10-methyl-3-oxo-undecanoyl-ACP + proton + Nicotinamide adenine dinucleotide phosphate - reduced <-> 10-methyl-3-hydroxy-undecanoyl-ACP + Nicotinamide adenine dinucleotide phosphate  (cytosol)
   Genes: SE451236_RS11955

67. 3-hydroxyacyl-CoA dehydratase (3-hydroxyisobutyryl-CoA), EC 4.2.1.17
   2-Methylprop-2-enoyl-CoA + Water -> (S)-3-Hydroxyisobutyryl-CoA  (cytosol)
   Genes: SE451236_RS00985 or SE451236_RS18310

68. 2-Methylprop-2-enoyl-CoA (2-Methylbut-2-enoyl-CoA), EC 4.2.1.17
   2-methylcrotonoyl-CoA(4-) + Water <-> (2S,3S)-3-hydroxy-2-methylbutanoyl-CoA(4-)  (cytosol)
   Genes: SE451236_RS00985 or SE451236_RS18310

69. 3-hydroxyacyl-CoA dehydrogenase (2-Methylacetoacetyl-CoA), EC 1.1.1.35
   (2S,3S)-3-hydroxy-2-methylbutanoyl-CoA(4-) + Nicotinamide adenine dinucleotide <-> 2-methylacetoacetyl-CoA(4-) + proton + Nicotinamide adenine dinucleotide - reduced  (cytosol)
   Genes: ((SE451236_RS00985 or SE451236_RS18310) and unknown gene) or (SE451236_RS18310 or SE451236_RS00985)

70. Fatty-Acid- Coenzyme A Ligase (Tetradecanoate), EC 6.2.1.3
   ATP + Coenzyme A + tetradecanoate (n-C14:0) -> AMP + Diphosphate + Tetradecanoyl-CoA (n-C14:0CoA)  (cytosol)
   Genes: WP_000758418.1 or SE451236_RS15150

71. C160 Fatty Acid Activation, EC 6.2.1.3
   ATP + Coenzyme A + Hexadecanoate (n-C16:0) -> AMP + Palmitoyl-CoA (n-C16:0CoA) + Diphosphate  (cytosol)
   Genes: SE451236_RS15150 or WP_000758418.1

72. Fatty-Acid- Coenzyme A Ligase (Hexadecenoate)
   ATP + Coenzyme A + Hexadecenoate (n-C16:1) <-> AMP + Hexadecenoyl-CoA (n-C16:1CoA) + Diphosphate  (cytosol)
   Genes: WP_000758418.1 or SE451236_RS15150

73. C180 Fatty Acid Activation, EC 6.2.1.3
   ATP + Coenzyme A + octadecanoate (n-C18:0) -> AMP + Diphosphate + Stearoyl-CoA (n-C18:0CoA)  (cytosol)
   Genes: SE451236_RS15150 or WP_000758418.1

74. C181 Fatty Acid Activation, EC 6.2.1.3
   ATP + Coenzyme A + octadecenoate (n-C18:1) -> AMP + Octadecenoyl-CoA (n-C18:1CoA) + Diphosphate  (cytosol)
   Genes: SE451236_RS15150 or WP_000758418.1

75. fatty-acid--CoA ligase (ANTEISO15), EC 6.2.1.3
   ATP + Coenzyme A + Fatty acid (Anteiso-C15:0) <-> fa4coa,Anteiso-C15:0 CoA Anteisopentadecanoyl-CoA + AMP + Diphosphate  (cytosol)
   Genes: WP_000758418.1 or SE451236_RS15150

76. fatty-acid--CoA ligase (ANTEISO17), EC 6.2.1.3
   ATP + Coenzyme A + Fatty acid (Anteiso-C17:0) <-> fa12coa,Anteiso-C17:0 CoA Anteisoheptadecanoyl-CoA + AMP + Diphosphate  (cytosol)
   Genes: WP_000758418.1 or SE451236_RS15150

77. fatty-acid--CoA ligase (ISO14), EC 6.2.1.3
   ATP + Coenzyme A + Fatty acid (Iso-C14:0) <-> AMP + fa1coa,Iso-C14:0 CoA Isotetradecanoyl-CoA + Diphosphate  (cytosol)
   Genes: WP_000758418.1 or SE451236_RS15150

78. fatty-acid--CoA ligase (ISO15), EC 6.2.1.3
   ATP + Coenzyme A + Fatty acid (Iso-C15:0) <-> AMP + fa3coa,Iso-C15:0 CoA Isopentadecanoyl-CoA + Diphosphate  (cytosol)
   Genes: SE451236_RS15150 or WP_000758418.1

79. fatty-acid--CoA ligase (ISO16), EC 6.2.1.3
   ATP + Coenzyme A + Fatty acid (iso-C16:0) <-> AMP + fa6coa,Iso-C16:0 CoA Isohexadecanoyl-CoA + Diphosphate  (cytosol)
   Genes: WP_000758418.1 or SE451236_RS15150

80. fatty-acid--CoA ligase (ISO17), EC 6.2.1.3
   ATP + Coenzyme A + Fatty acid (Iso-C17:0) <-> AMP + fa11coa, Iso-C17:0 CoA Isoheptadecanoyl-CoA + Diphosphate  (cytosol)
   Genes: WP_000758418.1 or SE451236_RS15150

81. 3-hydroxyacyl-CoA dehydrogenase (acetoacetyl-CoA), EC 1.1.1.35
   Acetoacetyl-CoA + proton + Nicotinamide adenine dinucleotide - reduced <-> (S)-3-hydroxybutanoyl-CoA(4-) + Nicotinamide adenine dinucleotide  (cytosol)
   Genes: (unknown gene and (SE451236_RS18310 or SE451236_RS00985)) or (SE451236_RS18310 or SE451236_RS00985)

82. 3-hydroxyacyl-CoA dehydratase (3-hydroxybutanoyl-CoA), EC 4.2.1.17
   (S)-3-hydroxybutanoyl-CoA(4-) <-> crotonoyl-CoA(4-) + Water  (cytosol)
   Genes: SE451236_RS18310 or SE451236_RS00985

83. 3-hydroxyacyl-CoA dehydrogenase (3-oxohexanoyl-CoA), EC 1.1.1.35
   3-Oxohexanoyl-CoA + proton + Nicotinamide adenine dinucleotide - reduced <-> (S)-3-Hydroxyhexanoyl-CoA + Nicotinamide adenine dinucleotide  (cytosol)
   Genes: ((SE451236_RS00985 or SE451236_RS18310) and unknown gene) or (SE451236_RS00985 or SE451236_RS18310)

84. 3-hydroxyacyl-CoA dehydrogenase (3-oxooctanoyl-CoA), EC 1.1.1.35
   3-Oxooctanoyl-CoA + proton + Nicotinamide adenine dinucleotide - reduced <-> (S)-3-Hydroxyoctanoyl-CoA + Nicotinamide adenine dinucleotide  (cytosol)
   Genes: ((SE451236_RS18310 or SE451236_RS00985) and unknown gene) or (SE451236_RS00985 or SE451236_RS18310)

85. 3-hydroxyacyl-CoA dehydratase (3-hydroxyoctanoyl-CoA), EC 4.2.1.17
   (S)-3-Hydroxyoctanoyl-CoA <-> Water + trans-Oct-2-enoyl-CoA  (cytosol)
   Genes: SE451236_RS18310 or SE451236_RS00985

86. 3-hydroxyacyl-CoA dehydrogenase (3-oxodecanoyl-CoA), EC 1.1.1.35
   3-Oxodecanoyl-CoA + proton + Nicotinamide adenine dinucleotide - reduced <-> (S)-3-Hydroxydecanoyl-CoA + Nicotinamide adenine dinucleotide  (cytosol)
   Genes: ((SE451236_RS18310 or SE451236_RS00985) and unknown gene) or (SE451236_RS00985 or SE451236_RS18310)

87. 3-hydroxyacyl-CoA dehydratase (3-hydroxydecanoyl-CoA), EC 4.2.1.17
   (S)-3-Hydroxydecanoyl-CoA <-> trans-Dec-2-enoyl-CoA + Water  (cytosol)
   Genes: SE451236_RS18310 or SE451236_RS00985

88. 3-hydroxyacyl-CoA dehydrogenase (3-oxododecanoyl-CoA), EC 1.1.1.35
   3-Oxododecanoyl-CoA + proton + Nicotinamide adenine dinucleotide - reduced <-> (S)-3-Hydroxydodecanoyl-CoA + Nicotinamide adenine dinucleotide  (cytosol)
   Genes: ((SE451236_RS00985 or SE451236_RS18310) and unknown gene) or (SE451236_RS00985 or SE451236_RS18310)

89. 3-hydroxyacyl-CoA dehydratase (3-hydroxydodecanoyl-CoA), EC 4.2.1.17
   (S)-3-Hydroxydodecanoyl-CoA <-> trans-Dodec-2-enoyl-CoA + Water  (cytosol)
   Genes: SE451236_RS18310 or SE451236_RS00985

90. 3-hydroxyacyl-CoA dehydrogenase (3-oxotetradecanoyl-CoA), EC 1.1.1.35
   3-Oxotetradecanoyl-CoA + proton + Nicotinamide adenine dinucleotide - reduced <-> (S)-3-Hydroxytetradecanoyl-CoA + Nicotinamide adenine dinucleotide  (cytosol)
   Genes: ((SE451236_RS18310 or SE451236_RS00985) and unknown gene) or (SE451236_RS18310 or SE451236_RS00985)

91. 3-hydroxyacyl-CoA dehydratase (3-hydroxytetradecanoyl-CoA), EC 4.2.1.17
   (S)-3-Hydroxytetradecanoyl-CoA <-> Water + trans-Tetradec-2-enoyl-CoA  (cytosol)
   Genes: SE451236_RS00985 or SE451236_RS18310

92. 3-hydroxyacyl-CoA dehydrogenase (3-oxohexadecanoyl-CoA), EC 1.1.1.35
   3-oxopalmitoyl-CoA(4-) + proton + Nicotinamide adenine dinucleotide - reduced <-> (S)-3-Hydroxyhexadecanoyl-CoA + Nicotinamide adenine dinucleotide  (cytosol)
   Genes: ((SE451236_RS00985 or SE451236_RS18310) and unknown gene) or (SE451236_RS00985 or SE451236_RS18310)

93. 3-hydroxyacyl-CoA dehydratase (3-hydroxyhexadecanoyl-CoA), EC 4.2.1.17
   (S)-3-Hydroxyhexadecanoyl-CoA <-> Water + trans-Hexadec-2-enoyl-CoA  (cytosol)
   Genes: SE451236_RS18310 or SE451236_RS00985

94. 3-hydroxyadipyl-CoA dehydrogenase (NADH), EC 1.1.1.35
   (3S)-3-Hydroxyadipyl-CoA + Nicotinamide adenine dinucleotide -> proton + Nicotinamide adenine dinucleotide - reduced + 3-Oxoadipyl-CoA  (cytosol)
   Genes: ((SE451236_RS18310 or SE451236_RS00985) and unknown gene) or (SE451236_RS00985 or SE451236_RS18310)

95. beta-ketoacyl-ACP synthase, EC 2.3.1.41
   Acetyl-ACP + proton + Malonyl-[acyl-carrier protein] -> acyl carrier protein + Acetoacetyl-ACP + Carbon dioxide  (cytosol)
   Genes: (SE451236_RS11965 and SE451236_RS11945) or SE451236_RS18260

96. 3-oxoacyl-[acyl-carrier-protein] reductase (n-C4:0), EC 1.1.1.100
   Acetoacetyl-ACP + proton + Nicotinamide adenine dinucleotide phosphate - reduced <-> (3R)-3-Hydroxyacyl-[acyl-carrier protein] + Nicotinamide adenine dinucleotide phosphate  (cytosol)
   Genes: SE451236_RS11955

97. 3-hydroxyacyl-[acyl-carrier-protein] dehydratase (n-C4:0), EC 4.2.1.59
   (3R)-3-Hydroxyacyl-[acyl-carrier protein] -> But-2-enoyl-[acyl-carrier protein] + Water  (cytosol)

98. enoyl-[acyl-carrier-protein] reductase (NADH) (n-C4:0), EC 1.3.1.9
   But-2-enoyl-[acyl-carrier protein] + proton + Nicotinamide adenine dinucleotide - reduced -> Butyryl-ACP (n-C4:0ACP) + Nicotinamide adenine dinucleotide  (cytosol)
   Genes: SE451236_RS14560

99. 3-oxoacyl-[acyl-carrier-protein] synthase (n-C6:0), EC 2.3.1.41
   Butyryl-ACP (n-C4:0ACP) + proton + Malonyl-[acyl-carrier protein] -> 3-Oxohexanoyl-[acyl-carrier protein] + acyl carrier protein + Carbon dioxide  (cytosol)
   Genes: (SE451236_RS11965 and SE451236_RS11945) or SE451236_RS18260

100. 3-oxoacyl-[acyl-carrier-protein] reductase (n-C6:0), EC 1.1.1.100
   3-Oxohexanoyl-[acyl-carrier protein] + proton + Nicotinamide adenine dinucleotide phosphate - reduced <-> (R)-3-Hydroxyhexanoyl-[acyl-carrier protein] + Nicotinamide adenine dinucleotide phosphate  (cytosol)
   Genes: SE451236_RS11955

101. 3-hydroxyacyl-[acyl-carrier-protein] dehydratase (n-C6:0), EC 4.2.1.59
   (R)-3-Hydroxyhexanoyl-[acyl-carrier protein] -> Water + trans-Hex-2-enoyl-[acyl-carrier protein]  (cytosol)

102. enoyl-[acyl-carrier-protein] reductase (NADH) (n-C6:0), EC 1.3.1.9
   proton + Nicotinamide adenine dinucleotide - reduced + trans-Hex-2-enoyl-[acyl-carrier protein] -> Hexanoyl-ACP (n-C6:0ACP) + Nicotinamide adenine dinucleotide  (cytosol)
   Genes: SE451236_RS14560

103. 3-oxoacyl-[acyl-carrier-protein] synthase (n-C8:0), EC 2.3.1.41
   proton + Hexanoyl-ACP (n-C6:0ACP) + Malonyl-[acyl-carrier protein] -> 3-Oxooctanoyl-[acyl-carrier protein] + acyl carrier protein + Carbon dioxide  (cytosol)
   Genes: (SE451236_RS11965 and SE451236_RS11945) or SE451236_RS18260

104. 3-oxoacyl-[acyl-carrier-protein] reductase (n-C8:0), EC 1.1.1.100
   3-Oxooctanoyl-[acyl-carrier protein] + proton + Nicotinamide adenine dinucleotide phosphate - reduced <-> (R)-3-Hydroxyoctanoyl-[acyl-carrier protein] + Nicotinamide adenine dinucleotide phosphate  (cytosol)
   Genes: SE451236_RS11955

105. 3-hydroxyacyl-[acyl-carrier-protein] dehydratase (n-C8:0), EC 4.2.1.59
   (R)-3-Hydroxyoctanoyl-[acyl-carrier protein] -> Water + trans-Oct-2-enoyl-[acyl-carrier protein]  (cytosol)

106. enoyl-[acyl-carrier-protein] reductase (NADH) (n-C8:0), EC 1.3.1.9
   proton + Nicotinamide adenine dinucleotide - reduced + trans-Oct-2-enoyl-[acyl-carrier protein] -> Nicotinamide adenine dinucleotide + Octanoyl-ACP (n-C8:0ACP)  (cytosol)
   Genes: SE451236_RS14560

107. 3-oxoacyl-[acyl-carrier-protein] synthase (n-C10:0), EC 2.3.1.41
   proton + Malonyl-[acyl-carrier protein] + Octanoyl-ACP (n-C8:0ACP) -> 3-Oxodecanoyl-[acyl-carrier protein] + acyl carrier protein + Carbon dioxide  (cytosol)
   Genes: (SE451236_RS11945 and SE451236_RS11965) or SE451236_RS18260

108. 3-oxoacyl-[acyl-carrier-protein] reductase (n-C10:0), EC 1.1.1.100
   3-Oxodecanoyl-[acyl-carrier protein] + proton + Nicotinamide adenine dinucleotide phosphate - reduced <-> (R)-3-Hydroxydecanoyl-[acyl-carrier protein] + Nicotinamide adenine dinucleotide phosphate  (cytosol)
   Genes: SE451236_RS11955

109. 3-hydroxyacyl-[acyl-carrier-protein] dehydratase (n-C10:0), EC 4.2.1.59
   (R)-3-Hydroxydecanoyl-[acyl-carrier protein] -> Water + trans-Dec-2-enoyl-[acyl-carrier protein]  (cytosol)

110. enoyl-[acyl-carrier-protein] reductase (NADH) (n-C10:0), EC 1.3.1.9
   proton + Nicotinamide adenine dinucleotide - reduced + trans-Dec-2-enoyl-[acyl-carrier protein] -> Decanoyl-ACP (n-C10:0ACP) + Nicotinamide adenine dinucleotide  (cytosol)
   Genes: SE451236_RS14560

111. 3-oxoacyl-[acyl-carrier-protein] synthase (n-C12:0), EC 2.3.1.41
   Decanoyl-ACP (n-C10:0ACP) + proton + Malonyl-[acyl-carrier protein] -> 3-Oxododecanoyl-[acyl-carrier protein] + acyl carrier protein + Carbon dioxide  (cytosol)
   Genes: (SE451236_RS11945 and SE451236_RS11965) or SE451236_RS18260

112. 3-oxoacyl-[acyl-carrier-protein] reductase (n-C12:0), EC 1.1.1.100
   3-Oxododecanoyl-[acyl-carrier protein] + proton + Nicotinamide adenine dinucleotide phosphate - reduced <-> (R)-3-Hydroxydodecanoyl-[acyl-carrier protein] + Nicotinamide adenine dinucleotide phosphate  (cytosol)
   Genes: SE451236_RS11955

113. 3-hydroxyacyl-[acyl-carrier-protein] dehydratase (n-C12:0), EC 4.2.1.59
   (R)-3-Hydroxydodecanoyl-[acyl-carrier protein] -> Water + trans-Dodec-2-enoyl-[acyl-carrier protein]  (cytosol)

114. enoyl-[acyl-carrier-protein] reductase (NADH) (n-C12:0), EC 1.3.1.9
   proton + Nicotinamide adenine dinucleotide - reduced + trans-Dodec-2-enoyl-[acyl-carrier protein] -> Dodecanoyl-ACP (n-C12:0ACP) + Nicotinamide adenine dinucleotide  (cytosol)
   Genes: SE451236_RS14560

115. 3-oxoacyl-[acyl-carrier-protein] synthase (n-C14:0), EC 2.3.1.41
   Dodecanoyl-ACP (n-C12:0ACP) + proton + Malonyl-[acyl-carrier protein] -> 3-Oxotetradecanoyl-[acyl-carrier protein] + acyl carrier protein + Carbon dioxide  (cytosol)
   Genes: (SE451236_RS11965 and SE451236_RS11945) or SE451236_RS18260

116. 3-oxoacyl-[acyl-carrier-protein] reductase (n-C14:0), EC 1.1.1.100
   3-Oxotetradecanoyl-[acyl-carrier protein] + proton + Nicotinamide adenine dinucleotide phosphate - reduced <-> (R)-3-Hydroxytetradecanoyl-[acyl-carrier protein] + Nicotinamide adenine dinucleotide phosphate  (cytosol)
   Genes: SE451236_RS11955

117. 3-hydroxyacyl-[acyl-carrier-protein] dehydratase (n-C14:0), EC 4.2.1.59
   (R)-3-Hydroxytetradecanoyl-[acyl-carrier protein] -> Water + trans-Tetradec-2-enoyl-[acyl-carrier protein]  (cytosol)

118. enoyl-[acyl-carrier-protein] reductase (NADH) (n-C14:0), EC 1.3.1.9
   proton + Nicotinamide adenine dinucleotide - reduced + trans-Tetradec-2-enoyl-[acyl-carrier protein] -> Myristoyl-ACP (n-C14:0ACP) + Nicotinamide adenine dinucleotide  (cytosol)
   Genes: SE451236_RS14560

119. 3-oxoacyl-[acyl-carrier-protein] synthase (n-C16:0), EC 2.3.1.41
   proton + Malonyl-[acyl-carrier protein] + Myristoyl-ACP (n-C14:0ACP) -> 3-Oxohexadecanoyl-[acyl-carrier protein] + acyl carrier protein + Carbon dioxide  (cytosol)
   Genes: (SE451236_RS11945 and SE451236_RS11965) or SE451236_RS18260

120. 3-oxoacyl-[acyl-carrier-protein] reductase (n-C16:0), EC 1.1.1.100
   3-Oxohexadecanoyl-[acyl-carrier protein] + proton + Nicotinamide adenine dinucleotide phosphate - reduced <-> R-3-hydroxypalmitoyl-[acyl-carrier protein] + Nicotinamide adenine dinucleotide phosphate  (cytosol)
   Genes: SE451236_RS11955

121. 3-hydroxyacyl-[acyl-carrier-protein] dehydratase (n-C16:0), EC 4.2.1.59
   R-3-hydroxypalmitoyl-[acyl-carrier protein] -> Water + trans-Hexadec-2-enoyl-[acyl-carrier protein]  (cytosol)

122. enoyl-[acyl-carrier-protein] reductase (NADH) (n-C16:0), EC 1.3.1.9
   proton + Nicotinamide adenine dinucleotide - reduced + trans-Hexadec-2-enoyl-[acyl-carrier protein] -> Nicotinamide adenine dinucleotide + Palmitoyl-ACP (n-C16:0ACP)  (cytosol)
   Genes: SE451236_RS14560

123. 3-oxoacyl-[acyl-carrier-protein] synthase (n-C18:0), EC 2.3.1.41
   proton + Malonyl-[acyl-carrier protein] + Palmitoyl-ACP (n-C16:0ACP) -> 3-Oxooctadecanoyl-[acyl-carrier protein] + acyl carrier protein + Carbon dioxide  (cytosol)
   Genes: SE451236_RS11965 and SE451236_RS11945

124. 3-oxoacyl-[acyl-carrier-protein] reductase (n-C18:0), EC 1.1.1.100
   3-Oxooctadecanoyl-[acyl-carrier protein] + proton + Nicotinamide adenine dinucleotide phosphate - reduced <-> (R)-3-Hydroxyoctadecanoyl-[acyl-carrier protein] + Nicotinamide adenine dinucleotide phosphate  (cytosol)
   Genes: SE451236_RS11955

125. 3-hydroxyacyl-[acyl-carrier-protein] dehydratase (n-C18:0), EC 4.2.1.59
   (R)-3-Hydroxyoctadecanoyl-[acyl-carrier protein] -> Water + trans-octadec-2-enoyl-[acyl-carrier protein]  (cytosol)

126. enoyl-[acyl-carrier-protein] reductase (NADH) (n-C18:0), EC 1.3.1.9
   proton + Nicotinamide adenine dinucleotide - reduced + trans-octadec-2-enoyl-[acyl-carrier protein] -> Nicotinamide adenine dinucleotide + Octadecanoyl-ACP (n-C18:0ACP)  (cytosol)
   Genes: SE451236_RS14560

127. Palmitoyl Coenzyme A Hydrolase
   docosanoylcoa + Water <-> Coenzyme A + Behenic acid + proton  (cytosol)
   Genes: SE451236_RS17330 or WP_000425488.1

128. Palmitoyl Coenzyme A Hydrolase, EC 3.1.2.2
   Water + tetracosanoyl-CoA (n-C24:0CoA) <-> Coenzyme A + proton + lignocerate  (cytosol)
   Genes: WP_000425488.1 or SE451236_RS17330

129. RE3237
   Water + nervonyl coenzyme A <-> Coenzyme A + proton + nervonate  (cytosol)
   Genes: SE451236_RS17330 or WP_000425488.1

130. RE3238
   11-cis-eicosenoyl-CoA + Water <-> Eicosenoic acid + Coenzyme A + proton  (cytosol)
   Genes: WP_000425488.1 or SE451236_RS17330

131. RE3239
   cis-13-docosenoyl-CoA + Water <-> Coenzyme A + docosenoic acid (C22:1) + proton  (cytosol)
   Genes: SE451236_RS17330 or WP_000425488.1